Cardiolipin Biosynthesis CL(i-12:0/a-15:0/21:0/a-21:0) (SMP0362483)

Organism: Homo sapiens
Category: Metabolite Pathway / Metabolic

Summary:
Cardiolipin (CL) is an important component of the inner mitochondrial membrane where it constitutes about 20% of the total lipid composition. It is essential for the optimal function of numerous enzymes that are involved in mitochondrial energy metabolism (Wikipedia). Cardiolipin biosynthesis occurs mainly in the mitochondria, but there also exists an alternative synthesis route for CDP-diacylglycerol that takes place in the endoplasmic reticulum. This second route may supplement this pathway. All membrane-localized enzymes are coloured dark green in the image. First, dihydroxyacetone phosphate (or glycerone phosphate) from glycolysis is used by the cytosolic enzyme glycerol-3-phosphate dehydrogenase [NAD(+)] to synthesize sn-glycerol 3-phosphate. Second, the mitochondrial outer membrane enzyme glycerol-3-phosphate acyltransferase esterifies an acyl-group to the sn-1 position of sn-glycerol 3-phosphate to form 1-acyl-sn-glycerol 3-phosphate (lysophosphatidic acid or LPA). Third, the enzyme 1-acyl-sn-glycerol-3-phosphate acyltransferase converts LPA into phosphatidic acid (PA or 1,2-diacyl-sn-glycerol 3-phosphate) by esterifying an acyl-group to the sn-2 position of the glycerol backbone. PA is then transferred to the inner mitochondrial membrane to continue cardiolipin synthesis. Fourth, magnesium-dependent phosphatidate cytidylyltransferase catalyzes the conversion of PA into CDP-diacylglycerol. Fifth, CDP-diacylglycerol--glycerol-3-phosphate 3-phosphatidyltransferase synthesizes phosphatidylglycerophosphate (PGP). Sixth, phosphatidylglycerophosphatase and protein-tyrosine phosphatase dephosphorylates PGP to form phosphatidylglycerol (PG). Last, cardiolipin synthase catalyzes the synthesis of cardiolipin by transferring a phosphatidyl group from a second CDP-diacylglycerol to PG. It requires a divalent metal cation cofactor.

Reactions among these elements:
1. Dihydroxyacetone phosphate + NADH => Glycerol 3-phosphate + NAD; catalyst: Glycerol-3-phosphate dehydrogenase [NAD(+)], cytoplasmic (GPD1)
2. Isododecanoyl-CoA + Glycerol 3-phosphate => Coenzyme A + LysoPA(i-12:0/0:0); catalyst: Glycerol-3-phosphate acyltransferase (GPAM)
3. LysoPA(i-12:0/0:0) + Anteisopentadecanoyl-CoA => PA(i-12:0/a-15:0) + Coenzyme A; catalyst: 1-Acyl-sn-glycerol-3-phosphate acyltransferase epsilon (AGPAT5)
4. Cytidine triphosphate + PA(i-12:0/a-15:0) => Pyrophosphate + CDP-DG(i-12:0/a-15:0); catalyst: Phosphatidate cytidylyltransferase 2 (CDS2)
5. CDP-DG(i-12:0/a-15:0) + Glycerol 3-phosphate => PGP(i-12:0/a-15:0) + Cytidine monophosphate; catalyst: CDP-diacylglycerol--glycerol-3-phosphate 3-phosphatidyltransferase, mitochondrial (PGS1)

Proteins:
Glycerol-3-phosphate dehydrogenase [NAD(+)], cytoplasmic (GPD1, P21695); 1-Acyl-sn-glycerol-3-phosphate acyltransferase epsilon (AGPAT5, Q9NUQ2); Phosphatidate cytidylyltransferase 2 (CDS2, O95674); CDP-diacylglycerol--glycerol-3-phosphate 3-phosphatidyltransferase, mitochondrial (PGS1, Q32NB8); Phosphatidylglycerophosphatase and protein-tyrosine phosphatase 1 (PTPMT1, Q8WUK0); Cardiolipin synthase (CRLS1, Q9UJA2); Glycerol-3-phosphate acyltransferase

Genes in the diagram:
GPAM

Metabolites:
Anteisopentadecanoyl-CoA; CDP-DG(i-12:0/a-15:0); Coenzyme A; Cytidine monophosphate; Cytidine triphosphate; Dihydroxyacetone phosphate; Glycerol 3-phosphate; Hydrogen Ion; Isododecanoyl-CoA; LysoPA(i-12:0/0:0); NAD; NADH; PA(i-12:0/a-15:0); PG(16:0/16:0); PGP(i-12:0/a-15:0); Phosphate; Pyrophosphate; Water

References:
PMID 16678169, PMID 21173190, PMID 22409430, PMID 16460752, PMID 24549054, PMID 7772607, PMID 14702039, PMID 17974005